Phospholipid Biosynthesis CL(17:0cycw7/10:0/14:0/14:0) (SMP0001982, PW001968)

Organism: Escherichia coli
Category: Metabolite Pathway / Metabolic

Summary:
Phospholipids are membrane components in E. coli. The major phospholipids of E. coli are phosphatidylethanolamine, phosphatidylglycerol, and cardiolipin. All phospholipids contain sn-glycerol-3-phosphate esterified with fatty acids at the sn-1 and sn-2 positions. The reaction starts from a glycerone phosphate (dihydroxyacetone phosphate) produced in glycolysis. The glycerone phosphate is transformed into an sn-glycerol 3-phosphate (glycerol 3 phosphate) by NADPH-driven glycerol-3-phosphate dehydrogenase. sn-Glycerol 3-phosphate is transformed to a 1-acyl-sn-glycerol 3-phosphate (lysophosphatidic acid). This can be achieved by an sn-glycerol-3-phosphate acyltransferase that interacts either with a long-chain acyl-CoA or with an acyl-[acp]. The 1-acyl-sn-glycerol 3-phosphate is transformed into a 1,2-diacyl-sn-glycerol 3-phosphate (phosphatidic acid) through a 1-acylglycerol-3-phosphate O-acyltransferase. This compound is then converted into a CPD-diacylglycerol through a CTP phosphatidate cytididyltransferase. CPD-diacylglycerol can be transformed either into an L-1-phosphatidylserine or an L-1-phosphatidylglycerol-phosphate through a phosphatidylserine synthase or a phosphatidylglycerophosphate synthase, respectively. The L-1-phosphatidylserine transforms into L-1-phosphatidylethanolamine through a phosphatidylserine decarboxylase. On the other hand, L-1-phosphatidylglycerol-phosphate gets transformed into an L-1-phosphatidyl-glycerol through a phosphatidylglycerophosphatase. These 2 products combine to produce a cardiolipin and an ethanolamine. The L-1 phosphatidyl-glycerol can also interact with cardiolipin synthase resulting in a glycerol and a cardiolipin.

Proteins:
1-acyl-sn-glycerol-3-phosphate acyltransferase (plsC, P26647); Glycerol-3-phosphate dehydrogenase [NAD(P)+] (gpsA, P0A6S7); Phosphatidylglycerophosphatase A (pgpA, P18200); CDP-diacylglycerol--serine O-phosphatidyltransferase (pssA, P23830); Acyl carrier protein (acpP, P0A6A8); Glycerol-3-phosphate acyltransferase (plsB, P0A7A7); cardiolipin synthase c (clsC, P75919); Phosphatidate cytidylyltransferase (cdsA, P0ABG1); Phosphatidylserine decarboxylase proenzyme (psd, P0A8K1); Phosphatidylglycerophosphatase B (pgpB, P0A924)

Metabolites:
CDP-DG(17:0cycw7c/10:0(3-OH)); CDP-DG(17:0cycw7c/10:0); CL(17:0cycw7c/10:0/14:0/14:0); Carbon dioxide; Coenzyme A; Cytidine monophosphate; Cytidine triphosphate; DG(17:0cycw7c/10:0/0:0); DG(19:1(9Z)/18:1(9Z)/0:0); Dihydroxyacetone phosphate; Ethanolamine; Glycerol 3-phosphate; Hydrogen Ion; L-Serine; LPA(18:1(9Z)/0:0); NADP; NADPH; Octadecenoyl-CoA (N-C18:1CoA); PE(17:0cycw7c/10:0(3-OH)); PE(17:0cycw7c/14:0); PG(10:0(3-OH)/14:0); PG(14:0/14:0); PGP(10:0(3-OH)/14:0); PS(17:0cycw7c/10:0(3-OH)); PS(17:0cycw7c/14:0); Phosphate; Pyrophosphate; Stearoyl-CoA; Water

Steps:
1. Dihydroxyacetone phosphate + Hydrogen Ion + NADPH => NADP + Glycerol 3-phosphate; enzyme: glycerol-3-phosphate dehydrogenase (aerobic) (gpsA); EC 1.1.1.94
2. Acyl carrier protein (acpP) + Glycerol 3-phosphate => Acyl carrier protein (acpP) + LPA(18:1(9Z)/0:0); enzyme: Glycerol-3-phosphate acyltransferase (plsB)
3. LPA(18:1(9Z)/0:0) + Stearoyl-CoA => Coenzyme A + DG(19:1(9Z)/18:1(9Z)/0:0); enzyme: 1-acyl-sn-glycerol-3-phosphate acyltransferase (plsC)
4. Acyl carrier protein (acpP) + LPA(18:1(9Z)/0:0) => Acyl carrier protein (acpP) + DG(19:1(9Z)/18:1(9Z)/0:0); enzyme: 1-acyl-sn-glycerol-3-phosphate acyltransferase (plsC)
5. Octadecenoyl-CoA (N-C18:1CoA) + Glycerol 3-phosphate => Coenzyme A + LPA(18:1(9Z)/0:0); enzyme: Glycerol-3-phosphate acyltransferase (plsB)
6. Cytidine triphosphate + Hydrogen Ion + DG(17:0cycw7c/10:0/0:0) => Pyrophosphate + CDP-DG(17:0cycw7c/10:0); enzyme: Phosphatidate cytidylyltransferase (cdsA)
7. L-Serine + CDP-DG(17:0cycw7c/10:0(3-OH)) => Cytidine monophosphate + Hydrogen Ion + PS(17:0cycw7c/10:0(3-OH)); enzyme: CDP-diacylglycerol--serine O-phosphatidyltransferase (pssA)
8. Hydrogen Ion + PS(17:0cycw7c/10:0(3-OH)) => Carbon dioxide + PE(17:0cycw7c/10:0(3-OH)); enzyme: Phosphatidylserine decarboxylase proenzyme (psd)
9. PG(14:0/14:0) + PE(17:0cycw7c/10:0(3-OH)) => Ethanolamine + CL(17:0cycw7c/10:0/14:0/14:0); enzyme: cardiolipin synthase c (clsC)
10. Water + 2 PGP(10:0(3-OH)/14:0) => 2 PG(10:0(3-OH)/14:0) + Phosphate; enzyme: phosphatidylglycerophosphatase (pgpB, pgpA)
11. Hydrogen Ion + PS(17:0cycw7c/14:0) => Carbon dioxide + PE(17:0cycw7c/14:0); enzyme: phosphatidylglycerophosphatase (pgpB, pgpA)

Linked pathways:
glycolysis and pyruvate dehydrogenase (SMP00807)

References:
PMID 26443744, PMID 8041620, PMID 9278503, PMID 16738553, PMID 10074094, PMID 6251087, PMID 6997313, PMID 1557036, PMID 2995358, PMID 2002065, PMID 9205837, PMID 3042771, PMID 7610040, PMID 3003065, PMID 8195097, PMID 9097040, PMID 2846511, PMID 8940025